One subsystem of EMBL GEMs Prevotella enoeca F0113, a genome-scale metabolic model of Prevotella enoeca F0113: 12 reactions and 6 genes.
The model file names no subsystems; reactions are grouped by the subsystem or pathway that their identifiers have in BiGG, VMH, KEGG or MetaCyc, so a group may be only a fragment of its pathway.

reaction | equation | compartment | EC | gene rule | PMID
N-Acetylneuraminate pyruvate-lyase | N-Acetyl-D-mannosamine + H2O + Phosphoenolpyruvate → N-Acetylneuraminate + Phosphate | cytosol | 2.5.1.56 | - | -
Murein D,D-carboxypeptidase (murein5p3p) (periplasm) | H2O + Two linked disacharide pentapeptide and tripeptide murein units (uncrosslinked, middle of chain) → D-Alanine + Two linked disacharide tetrapeptide and tripeptide murein units (uncrosslinked, middle of chain) | periplasm | 3.4.16.4 | WP_025065448.1 | -
Murein polymerizing transglycosylase | 2 Undecaprenyl-diphospho-N-acetylmuramoyl-(N-acetylglucosamine)-L-ala-D-glu-meso-2,6-diaminopimeloyl-D-ala-D-ala [cytosol] → 2 H+ [cytosol] + 2 Undecaprenyl diphosphate [cytosol] + Two linked disacharide pentapeptide murein units (uncrosslinked, middle of chain) [periplasm] | several | - | WP_060544082.1 or WP_060544320.1 | -
Murein crosslinking transpeptidase 1A:(A2pm->D-ala) (periplasm) | Two linked disacharide pentapeptide murein units (uncrosslinked, middle of chain) → D-Alanine + Two disacharide linked murein units, pentapeptide crosslinked tetrapeptide (A2pm->D-ala) (middle of chain) | periplasm | - | WP_025065044.1 or WP_025065532.1 or WP_060544320.1 | -
Murein D,D-carboxypeptidase (murein5px4p) (periplasm) | H2O + Two disacharide linked murein units, pentapeptide crosslinked tetrapeptide (A2pm->D-ala) (middle of chain) → D-Alanine + Two disacharide linked murein units, tetrapeptide corsslinked tetrapeptide (A2pm->D-ala) (middle of chain) | periplasm | 3.4.16.4 | WP_025065448.1 | -
Murein crosslinking transpeptidase 1B:(A2pm->A2pm) (periplasm) | Two linked disacharide pentapeptide murein units (uncrosslinked, middle of chain) → D-Alanyl-D-alanine + Two disacharide linked murein units, pentapeptide corsslinked tripeptide (A2pm->A2pm) (middle of chain) | periplasm | - | WP_025065044.1 or WP_025065532.1 or WP_060544320.1 | -
Murein L,D-carboxypeptidase (murein5px3p) (periplasm) | H2O + Two disacharide linked murein units, pentapeptide corsslinked tripeptide (A2pm->A2pm) (middle of chain) → D-Alanyl-D-alanine + Two disacharide linked murein units, tripeptide crosslinked tripeptide (A2pm->A2pm) (middle of chain) | periplasm | 3.4.17.13 | - | -
Murein D,D-carboxypeptidase (murein5p5p) (periplasm) | H2O + Two linked disacharide pentapeptide murein units (uncrosslinked, middle of chain) → D-Alanine + Two linked disacharide pentapeptide and tetrapeptide murein units (uncrosslinked, middle of chain) | periplasm | 3.4.16.4 | WP_025065448.1 | -
Murein D,D-carboxypeptidase (murein5p4p) (periplasm) | H2O + Two linked disacharide pentapeptide and tetrapeptide murein units (uncrosslinked, middle of chain) → D-Alanine + Two linked disacharide tetrapeptide murein units (uncrosslinked, middle of chain) | periplasm | 3.4.16.4 | WP_025065448.1 | -
Murein polymerizing transglycosylase 2 (three linked units) | Undecaprenyl-diphospho-N-acetylmuramoyl-(N-acetylglucosamine)-L-ala-D-glu-meso-2,6-diaminopimeloyl-D-ala-D-ala [cytosol] + Two linked disacharide pentapeptide murein units (uncrosslinked, middle of chain) [periplasm] → H+ [cytosol] + Undecaprenyl diphosphate [cytosol] + Three linked disacharide pentapeptide murein units (uncrosslinked, middle of chain) [periplasm] | several | - | WP_025066513.1 or WP_060544320.1 | -
Murein crosslinking transpeptidase 1A:(A2pm->D-ala) (periplasm) | Three linked disacharide pentapeptide murein units (uncrosslinked, middle of chain) → 2 D-Alanine + Three disacharide linked murein units (pentapeptide crosslinked tetrapeptide (A2pm->D-ala) tetrapeptide corsslinked tetrapeptide (A2pm->D-ala)) (middle of chain) | periplasm | - | WP_025065044.1 or WP_025065532.1 or WP_060544320.1 | -
Murein D,D-carboxypeptidase (murein5px4px4p) (periplasm) | H2O + Three disacharide linked murein units (pentapeptide crosslinked tetrapeptide (A2pm->D-ala) tetrapeptide corsslinked tetrapeptide (A2pm->D-ala)) (middle of chain) → D-Alanine + Three disacharide linked murein units (tetrapeptide crosslinked tetrapeptide (A2pm->D-ala) & tetrapeptide corsslinked tetrapeptide (A2pm->D-ala)) (middle of chain) | periplasm | 3.4.16.4 | WP_025065448.1 | -

Genes: WP_025065044.1, WP_025065532.1, WP_060544320.1, WP_025065448.1, WP_060544082.1, WP_025066513.1

Subsystem: Murein Biosynthesis